A KEGG organism pathway
Organism: Peptacetobacter hiranonis (Prokaryotes > Bacteria > Clostridia > Peptacetobacter)
Derived from the reference map by orthology, which does not show that the pathway is active here.

[Reactions]
* Hydrogen sulfide => L-Cysteine. O-Acetyl-L-serine + Hydrogen sulfide <=> L-Cysteine + Acetate (R00897, EC 2.5.1.47). Catalysed by cysteine synthase: cysK (KGNDJEFE_02179).

The pathway described above: Sulfur cycle - Peptacetobacter hiranonis
KEGG pathway phx01320
Class: Pathway map

[Modules complete in this genome]
* Cysteine biosynthesis, serine => cysteine (M00021)
